Carbon metabolism - Halomonas campaniensis
KEGG pathway hcs01200
Organism: Halomonas campaniensis (Prokaryotes > Bacteria > other Gammaproteobacteria > Halomonas)
Projected from a reference pathway through KEGG orthologs, so not all of it need apply to this organism.
Class: Pathway map

Carbon metabolism is the most basic aspect of life. This map presents an overall view of central carbon metabolism, where the number of carbons is shown for each compound denoted by a circle, excluding a cofactor (CoA, CoM, THF, or THMPT) that is replaced by an asterisk. The map contains carbon utilization pathways of glycolysis (map00010), pentose phosphate pathway (map00030), and citrate cycle (map00020), and six known carbon fixation pathways (map00710 and map00720) as well as some pathways of methane metabolism (map00680). The six carbon fixation pathways are: (1) reductive pentose phosphate cycle (Calvin cycle) in plants and cyanobacteria that perform oxygenic photosynthesis, (2) reductive citrate cycle in photosynthetic green sulfur bacteria and some chemolithoautotrophs, (3) 3-hydroxypropionate bi-cycle in photosynthetic green nonsulfur bacteria, two variants of 4-hydroxybutyrate pathways in Crenarchaeota called (4) hydroxypropionate-hydroxybutyrate cycle and (5) dicarboxylate-hydroxybutyrate cycle, and (6) reductive acetyl-CoA pathway in methanogenic bacteria.

Glycolysis (Embden-Meyerhof pathway), glucose => pyruvate (module M00001, complete in this genome):
1) alpha-D-Glucose => alpha-D-Glucose 6-phosphate. ATP + alpha-D-Glucose <=> ADP + alpha-D-Glucose 6-phosphate (R01786, EC 2.7.1.2). Catalysed by glucokinase: FF32_13000.
2) alpha-D-Glucose 6-phosphate <=> D-Fructose 6-phosphate (R13199, EC 5.3.1.9). Catalysed by glucose-6-phosphate isomerase: pgi (FF32_12810), FF32_17930.
3) D-Fructose 6-phosphate => D-Fructose 1,6-bisphosphate. ATP + D-Fructose 6-phosphate <=> ADP + D-Fructose 1,6-bisphosphate (R00756, EC 2.7.1.11). Catalysed by ATP-dependent phosphofructokinase / diphosphate-dependent phosphofructokinase: FF32_16135.
4) D-Fructose 1,6-bisphosphate <=> Glycerone phosphate + D-Glyceraldehyde 3-phosphate (R01068, EC 4.1.2.13). Catalysed by fructose-bisphosphate aldolase, class II: FF32_06510.
5) Glycerone phosphate <=> D-Glyceraldehyde 3-phosphate. D-Glyceraldehyde 3-phosphate <=> Glycerone phosphate (R01015, EC 5.3.1.1). Catalysed by triosephosphate isomerase (TIM): FF32_07945.
6) D-Glyceraldehyde 3-phosphate <=> 3-Phospho-D-glyceroyl phosphate. D-Glyceraldehyde 3-phosphate + Orthophosphate + NAD+ <=> 3-Phospho-D-glyceroyl phosphate + NADH + H+ (R01061, EC 1.2.1.12). Catalysed by glyceraldehyde 3-phosphate dehydrogenase (phosphorylating): gapA (FF32_12845), FF32_13730.
7) 3-Phospho-D-glyceroyl phosphate <=> 3-Phospho-D-glycerate. ATP + 3-Phospho-D-glycerate <=> ADP + 3-Phospho-D-glyceroyl phosphate (R01512, EC 2.7.2.3). Catalysed by phosphoglycerate kinase: FF32_06515.
8) 3-Phospho-D-glycerate <=> 2-Phospho-D-glycerate. 2-Phospho-D-glycerate <=> 3-Phospho-D-glycerate (R01518, EC 5.4.2.12). Catalysed by 2,3-bisphosphoglycerate-independent phosphoglycerate mutase: FF32_06410.
9) 2-Phospho-D-glycerate <=> Phosphoenolpyruvate. 2-Phospho-D-glycerate <=> Phosphoenolpyruvate + H2O (R00658, EC 4.2.1.11). Catalysed by enolase 1/2/3: eno (FF32_09680).
10) Phosphoenolpyruvate => Pyruvate. ATP + Pyruvate <=> ADP + Phosphoenolpyruvate (R00200, EC 2.7.1.40). Catalysed by pyruvate kinase: FF32_02020, FF32_12840.

Citrate cycle (TCA cycle, Krebs cycle) (module M00009, complete in this genome):
1) Acetyl-CoA + Oxaloacetate <=> Citrate. Citrate + CoA <=> Acetyl-CoA + H2O + Oxaloacetate (R00351, EC 2.3.3.1, 2.3.3.5). Catalysed by citrate synthase: gltA (FF32_11160); 2-methylcitrate synthase: FF32_12100.
2) Citrate => Isocitrate. Citrate <=> cis-Aconitate + H2O (R01325, EC 4.2.1.3). Catalysed by aconitate hydratase 2 / 2-methylisocitrate dehydratase: FF32_14260; aconitate hydratase A / 2-methylisocitrate dehydratase: FF32_03090. Then: Isocitrate <=> cis-Aconitate + H2O (R01900, EC 4.2.1.3). Catalysed by aconitate hydratase 2 / 2-methylisocitrate dehydratase: FF32_14260; aconitate hydratase A / 2-methylisocitrate dehydratase: FF32_03090. Alternatively: Citrate <=> Isocitrate (R01324, EC 4.2.1.3). Catalysed by aconitate hydratase 2 / 2-methylisocitrate dehydratase: FF32_14260; aconitate hydratase A / 2-methylisocitrate dehydratase: FF32_03090.
3) Isocitrate => 2-Oxoglutarate. Isocitrate + NADP+ <=> Oxalosuccinate + NADPH + H+ (R01899, EC 1.1.1.42). Catalysed by isocitrate dehydrogenase: FF32_11420. Then: Oxalosuccinate <=> 2-Oxoglutarate + CO2 (R00268, EC 1.1.1.42). Catalysed by isocitrate dehydrogenase: FF32_11420. Alternatively: Isocitrate + NADP+ <=> 2-Oxoglutarate + CO2 + NADPH + H+ (R00267, EC 1.1.1.42). Catalysed by isocitrate dehydrogenase: FF32_11420. Alternatively: Isocitrate + NAD+ <=> 2-Oxoglutarate + CO2 + NADH + H+ (R00709, EC 1.1.1.41). Catalysed by isocitrate dehydrogenase (NAD+): FF32_01710.
4) 2-Oxoglutarate + Enzyme N6-(lipoyl)lysine => [Dihydrolipoyllysine-residue succinyltransferase] S-succinyldihydrolipoyllysine. 2-Oxoglutarate + Thiamin diphosphate <=> 3-Carboxy-1-hydroxypropyl-ThPP + CO2 (R00621, EC 1.2.4.2). Catalysed by 2-oxoglutarate dehydrogenase E1 component: FF32_11185. Then: 3-Carboxy-1-hydroxypropyl-ThPP + Enzyme N6-(lipoyl)lysine <=> [Dihydrolipoyllysine-residue succinyltransferase] S-succinyldihydrolipoyllysine + Thiamin diphosphate (R03316, EC 1.2.4.2). Catalysed by 2-oxoglutarate dehydrogenase E1 component: FF32_11185. Alternatively: 2-Oxoglutarate + Enzyme N6-(lipoyl)lysine <=> [Dihydrolipoyllysine-residue succinyltransferase] S-succinyldihydrolipoyllysine + CO2 (R01700, EC 1.2.4.2). Catalysed by 2-oxoglutarate dehydrogenase E1 component: FF32_11185.
5) [Dihydrolipoyllysine-residue succinyltransferase] S-succinyldihydrolipoyllysine => Succinyl-CoA + Enzyme N6-(dihydrolipoyl)lysine. Succinyl-CoA + Enzyme N6-(dihydrolipoyl)lysine <=> CoA + [Dihydrolipoyllysine-residue succinyltransferase] S-succinyldihydrolipoyllysine (R02570, EC 2.3.1.61). Catalysed by 2-oxoglutarate dehydrogenase E2 component (dihydrolipoamide succinyltransferase): FF32_11190.
6) Enzyme N6-(dihydrolipoyl)lysine => Enzyme N6-(lipoyl)lysine. Enzyme N6-(dihydrolipoyl)lysine + NAD+ <=> Enzyme N6-(lipoyl)lysine + NADH + H+ (R07618, EC 1.8.1.4). Catalysed by dihydrolipoyl dehydrogenase: FF32_04905, FF32_11195.
7) Succinyl-CoA <=> Succinate. ATP + Succinate + CoA <=> ADP + Orthophosphate + Succinyl-CoA (R00405, EC 6.2.1.5). Catalysed by succinyl-CoA synthetase alpha subunit: FF32_11205; succinyl-CoA synthetase beta subunit: sucC (FF32_11200).
8) Succinate <=> Fumarate. Quinone + Succinate <=> Hydroquinone + Fumarate (R02164, EC 1.3.5.1). Catalysed by succinate dehydrogenase flavoprotein subunit: sdhA (FF32_11175); succinate dehydrogenase iron-sulfur subunit: sdhB (FF32_11180); succinate dehydrogenase cytochrome b subunit: FF32_11165; succinate dehydrogenase membrane anchor subunit: FF32_11170.
9) Fumarate <=> (S)-Malate. (S)-Malate <=> Fumarate + H2O (R01082, EC 4.2.1.2). Catalysed by fumarate hydratase, class I: FF32_15370; fumarate hydratase, class II: aspA (FF32_14105).
10) (S)-Malate <=> Oxaloacetate. (S)-Malate + NAD+ <=> Oxaloacetate + NADH + H+ (R00342, EC 1.1.1.37). Catalysed by malate dehydrogenase: FF32_18625.

Methylcitrate cycle (module M00982, complete in this genome):
1) Oxaloacetate + Propanoyl-CoA <=> 2-Methylcitrate. 2-Methylcitrate + CoA <=> Propanoyl-CoA + Oxaloacetate + H2O (R00931, EC 2.3.3.5). Catalysed by 2-methylcitrate synthase: FF32_12100.
2) 2-Methylcitrate => 2-Methyl-trans-aconitate. 2-Methylcitrate <=> 2-Methyl-trans-aconitate + H2O (R11263, EC 4.2.1.117). Catalysed by 2-methylcitrate dehydratase (2-methyl-trans-aconitate forming): FF32_12105.
3) 2-Methyl-trans-aconitate <=> (Z)-But-2-ene-1,2,3-tricarboxylate (R11264, EC 5.3.3.-). Catalysed by 2-methylaconitate isomerase: FF32_12110.
4) (Z)-But-2-ene-1,2,3-tricarboxylate <=> (2S,3R)-3-Hydroxybutane-1,2,3-tricarboxylate. (2S,3R)-3-Hydroxybutane-1,2,3-tricarboxylate <=> (Z)-But-2-ene-1,2,3-tricarboxylate + H2O (R04425, EC 4.2.1.99). Catalysed by aconitate hydratase 2 / 2-methylisocitrate dehydratase: FF32_14260; aconitate hydratase A / 2-methylisocitrate dehydratase: FF32_03090.
5) (2S,3R)-3-Hydroxybutane-1,2,3-tricarboxylate <=> Succinate. (2S,3R)-3-Hydroxybutane-1,2,3-tricarboxylate <=> Pyruvate + Succinate (R00409, EC 4.1.3.30). Catalysed by isocitrate/methylisocitrate lyase: FF32_11380; methylisocitrate lyase: prpB (FF32_12095).
6) Succinate <=> Fumarate. Reaction R02164 (sdhA, sdhB, FF32_11165, FF32_11170), as in step 8 of module M00009.
7) Fumarate <=> (S)-Malate. Reaction R01082 (FF32_15370, aspA), as in step 9 of module M00009.
8) (S)-Malate <=> Oxaloacetate. Reaction R00342 (FF32_18625), as in step 10 of module M00009.

Pentose phosphate pathway, non-oxidative phase, fructose-6P => ribose-5P (module M00007, complete in this genome):
1) D-Fructose 6-phosphate + D-Glyceraldehyde 3-phosphate <=> D-Erythrose 4-phosphate + D-Xylulose 5-phosphate (R01067, EC 2.2.1.1). Catalysed by transketolase: FF32_06535.
2) D-Erythrose 4-phosphate + D-Fructose 6-phosphate <=> Sedoheptulose 7-phosphate + D-Glyceraldehyde 3-phosphate. Sedoheptulose 7-phosphate + D-Glyceraldehyde 3-phosphate <=> D-Erythrose 4-phosphate + D-Fructose 6-phosphate (R08575, EC 2.2.1.2). Catalysed by transaldolase: FF32_12285.
3) Sedoheptulose 7-phosphate + D-Glyceraldehyde 3-phosphate <=> D-Ribose 5-phosphate + D-Xylulose 5-phosphate (R01641, EC 2.2.1.1). Catalysed by transketolase: FF32_06535.
4) D-Xylulose 5-phosphate <=> D-Ribulose 5-phosphate. D-Ribulose 5-phosphate <=> D-Xylulose 5-phosphate (R01529, EC 5.1.3.1). Catalysed by ribulose-phosphate 3-epimerase: FF32_12005.
5) D-Ribulose 5-phosphate <=> D-Ribose 5-phosphate. D-Ribose 5-phosphate <=> D-Ribulose 5-phosphate (R01056, EC 5.3.1.6). Catalysed by ribose 5-phosphate isomerase A: FF32_06355.

Glyoxylate cycle (module M00012, complete in this genome):
1) Acetyl-CoA + Oxaloacetate <=> Citrate. Reaction R00351 (gltA, FF32_12100), as in step 1 of module M00009.
2) Citrate => cis-Aconitate. Reaction R01325 (FF32_14260, FF32_03090), as in step 2 of module M00009.
3) cis-Aconitate => Isocitrate. Reaction R01900 (FF32_14260, FF32_03090), as in step 2 of module M00009.
4) Isocitrate => Glyoxylate. Isocitrate <=> Succinate + Glyoxylate (R00479, EC 4.1.3.1). Catalysed by isocitrate/methylisocitrate lyase: FF32_11380.
5) Acetyl-CoA + Glyoxylate <=> (S)-Malate. (S)-Malate + CoA <=> Acetyl-CoA + H2O + Glyoxylate (R00472, EC 2.3.3.9). Catalysed by malate synthase: FF32_05440.
6) (S)-Malate <=> Oxaloacetate. Reaction R00342 (FF32_18625), as in step 10 of module M00009.

Entner-Doudoroff pathway, glucose-6P => glyceraldehyde-3P + pyruvate (module M00008, complete in this genome):
1) beta-D-Glucose 6-phosphate => D-Glucono-1,5-lactone 6-phosphate. beta-D-Glucose 6-phosphate + NADP+ <=> D-Glucono-1,5-lactone 6-phosphate + NADPH + H+ (R02736, EC 1.1.1.363, 1.1.1.49). Catalysed by glucose-6-phosphate 1-dehydrogenase: FF32_12970.
2) D-Glucono-1,5-lactone 6-phosphate => 6-Phospho-D-gluconate. D-Glucono-1,5-lactone 6-phosphate + H2O <=> 6-Phospho-D-gluconate (R02035, EC 3.1.1.31). Catalysed by 6-phosphogluconolactonase: FF32_12975.
3) 6-Phospho-D-gluconate => 2-Dehydro-3-deoxy-6-phospho-D-gluconate. 6-Phospho-D-gluconate <=> 2-Dehydro-3-deoxy-6-phospho-D-gluconate + H2O (R02036, EC 4.2.1.12). Catalysed by phosphogluconate dehydratase: FF32_13005.
4) 2-Dehydro-3-deoxy-6-phospho-D-gluconate <=> D-Glyceraldehyde 3-phosphate + Pyruvate (R05605, EC 4.1.2.14). Catalysed by 2-dehydro-3-deoxyphosphogluconate aldolase / (4S)-4-hydroxy-2-oxoglutarate aldolase: FF32_12980.

Glycine cleavage system (module M00621, complete in this genome):
1) Glycine + Lipoylprotein <=> [Protein]-S8-aminomethyldihydrolipoyllysine + CO2 (R03425, EC 1.4.4.2). Catalysed by glycine cleavage system P protein (glycine dehydrogenase): FF32_15530.
2) [Protein]-S8-aminomethyldihydrolipoyllysine + Tetrahydrofolate <=> Dihydrolipoylprotein + 5,10-Methylenetetrahydrofolate + Ammonia (R04125, EC 2.1.2.10). Catalysed by glycine cleavage system T protein (aminomethyltransferase): gcvT (FF32_15515).
3) Dihydrolipoylprotein => Lipoylprotein. Dihydrolipoylprotein + NAD+ <=> Lipoylprotein + NADH + H+ (R03815, EC 1.8.1.4). Catalysed by dihydrolipoyl dehydrogenase: FF32_04905, FF32_11195.
4) From the substrate of step 2: Glycine + Tetrahydrofolate => Ammonia + 5,10-Methylenetetrahydrofolate. Glycine + Tetrahydrofolate + NAD+ <=> 5,10-Methylenetetrahydrofolate + Ammonia + CO2 + NADH + H+ (R01221, EC 1.4.1.27). Catalysed by glycine cleavage system P protein (glycine dehydrogenase): FF32_15530; dihydrolipoyl dehydrogenase: FF32_04905, FF32_11195; glycine cleavage system T protein (aminomethyltransferase): gcvT; glycine cleavage system H protein: FF32_15525.

Serine biosynthesis, glycerate-3P => serine (module M00020, complete in this genome):
1) 3-Phospho-D-glycerate => 3-Phosphonooxypyruvate. 3-Phospho-D-glycerate + NAD+ <=> 3-Phosphonooxypyruvate + NADH + H+ (R01513, EC 1.1.1.95). Catalysed by D-3-phosphoglycerate dehydrogenase / 2-oxoglutarate reductase: FF32_05225.
2) 3-Phosphonooxypyruvate => O-Phospho-L-serine. O-Phospho-L-serine + 2-Oxoglutarate <=> 3-Phosphonooxypyruvate + L-Glutamate (R04173, EC 2.6.1.52). Catalysed by phosphoserine aminotransferase: FF32_16015.
3) O-Phospho-L-serine => L-Serine. O-Phospho-L-serine + H2O <=> L-Serine + Orthophosphate (R00582, EC 3.1.3.3). Catalysed by phosphoserine phosphatase: FF32_17910.

Phosphate acetyltransferase-acetate kinase pathway, acetyl-CoA => acetate (module M00579, complete in this genome):
1) Acetyl-CoA <=> Acetyl phosphate. Acetyl-CoA + Orthophosphate <=> CoA + Acetyl phosphate (R00230, EC 2.3.1.8). Catalysed by phosphate acetyltransferase: FF32_16260; phosphate acetyltransferase: FF32_10635.
2) Acetyl phosphate <=> Acetate. ATP + Acetate <=> ADP + Acetyl phosphate (R00315, EC 2.7.2.1). Catalysed by acetate kinase: FF32_10640, FF32_16255.

Reductive pentose phosphate cycle (Calvin cycle) (module M00165, partly present):
1) CO2 + D-Ribulose 1,5-bisphosphate => 3-Phospho-D-glycerate. Reaction R00024. No gene is listed for this step.
2) 3-Phospho-D-glycerate <=> 3-Phospho-D-glyceroyl phosphate. Reaction R01512 (FF32_06515), as in step 7 of module M00001.
3) 3-Phospho-D-glyceroyl phosphate <=> D-Glyceraldehyde 3-phosphate. Reaction R01061 (gapA, FF32_13730), as in step 6 of module M00001.
4) D-Glyceraldehyde 3-phosphate <=> Glycerone phosphate. Reaction R01015 (FF32_07945), as in step 5 of module M00001.
5) D-Glyceraldehyde 3-phosphate + Glycerone phosphate <=> D-Fructose 1,6-bisphosphate. Reaction R01068 (FF32_06510), as in step 4 of module M00001.
6) D-Fructose 1,6-bisphosphate => D-Fructose 6-phosphate. Reaction R00762. No gene is listed for this step.
7) D-Fructose 6-phosphate + D-Glyceraldehyde 3-phosphate <=> D-Erythrose 4-phosphate + D-Xylulose 5-phosphate. Reaction R01067 (FF32_06535), as in step 1 of module M00007.
8) D-Erythrose 4-phosphate + Glycerone phosphate => Sedoheptulose 1,7-bisphosphate. Sedoheptulose 1,7-bisphosphate <=> Glycerone phosphate + D-Erythrose 4-phosphate (R01829, EC 4.1.2.13). Catalysed by fructose-bisphosphate aldolase, class II: FF32_06510.
9) From the product of step 7: D-Erythrose 4-phosphate + D-Fructose 6-phosphate <=> Sedoheptulose 7-phosphate + D-Glyceraldehyde 3-phosphate. Reaction R08575 (FF32_12285), as in step 2 of module M00007.
10) From the product of step 8: Sedoheptulose 1,7-bisphosphate => Sedoheptulose 7-phosphate. Reaction R01845. No gene is listed for this step.
11) Sedoheptulose 7-phosphate + D-Glyceraldehyde 3-phosphate <=> D-Ribose 5-phosphate + D-Xylulose 5-phosphate. Reaction R01641 (FF32_06535), as in step 3 of module M00007.
12) D-Ribose 5-phosphate <=> D-Ribulose 5-phosphate. Reaction R01056 (FF32_06355), as in step 5 of module M00007.
13) From the product of step 11: D-Xylulose 5-phosphate <=> D-Ribulose 5-phosphate. Reaction R01529 (FF32_12005), as in step 4 of module M00007.
14) D-Ribulose 5-phosphate => D-Ribulose 1,5-bisphosphate. ATP + D-Ribulose 5-phosphate <=> ADP + D-Ribulose 1,5-bisphosphate (R01523, EC 2.7.1.19). Catalysed by phosphoribulokinase: FF32_00120.

Formaldehyde assimilation, serine pathway (module M00346, partly present):
1) Glycine => L-Serine. 5,10-Methylenetetrahydrofolate + Glycine + H2O <=> Tetrahydrofolate + L-Serine (R00945, EC 2.1.2.1). Catalysed by glycine hydroxymethyltransferase: glyA (FF32_08295), glyA (FF32_18835).
2) L-Serine => Hydroxypyruvate. Reaction R00588. No gene is listed for this step.
3) Hydroxypyruvate => D-Glycerate. D-Glycerate + NAD+ <=> Hydroxypyruvate + NADH + H+ (R01388, EC 1.1.1.29). Catalysed by glycerate dehydrogenase: FF32_15340.
4) D-Glycerate => 2-Phospho-D-glycerate. D-Glycerate + ATP <=> 2-Phospho-D-glycerate + ADP (R08572, EC 2.7.1.165). Catalysed by glycerate 2-kinase: FF32_12755.
5) 2-Phospho-D-glycerate <=> Phosphoenolpyruvate. Reaction R00658 (eno), as in step 9 of module M00001.
6) Phosphoenolpyruvate => Oxaloacetate. Orthophosphate + Oxaloacetate <=> H2O + Phosphoenolpyruvate + CO2 (R00345, EC 4.1.1.31). Catalysed by phosphoenolpyruvate carboxylase: FF32_17025.
7) Oxaloacetate <=> (S)-Malate. Reaction R00342 (FF32_18625), as in step 10 of module M00009.
8) (S)-Malate => L-Malyl-CoA. Reaction R01256. No gene is listed for this step.
9) L-Malyl-CoA <=> Glyoxylate. Reaction R00473. No gene is listed for this step.
10) Glyoxylate => Glycine. Reaction R00588. No gene is listed for this step.

Further reactions:
Acetyl-CoA => Malonyl-CoA. ATP + Acetyl-CoA + HCO3- <=> ADP + Orthophosphate + Malonyl-CoA (R00742, EC 6.4.1.2). Catalysed by acetyl-CoA carboxylase, biotin carboxylase subunit: FF32_16160; acetyl-CoA carboxylase carboxyl transferase subunit alpha: FF32_08890; acetyl-CoA carboxylase carboxyl transferase subunit beta: FF32_13995; acetyl-CoA carboxylase biotin carboxyl carrier protein: FF32_16155.
3-Hydroxypropionyl-CoA => Propenoyl-CoA. 3-Hydroxypropionyl-CoA <=> Propenoyl-CoA + H2O (R03045, EC 4.2.1.17). Catalysed by 3-hydroxyacyl-CoA dehydrogenase / enoyl-CoA hydratase / 3-hydroxybutyryl-CoA epimerase / enoyl-CoA isomerase: fadB (FF32_12510).
Crotonoyl-CoA <=> (S)-3-Hydroxybutanoyl-CoA. (S)-3-Hydroxybutanoyl-CoA <=> Crotonoyl-CoA + H2O (R03026, EC 4.2.1.150, 4.2.1.17). Catalysed by short-chain-enoyl-CoA hydratase: FF32_10890; 3-hydroxyacyl-CoA dehydrogenase / enoyl-CoA hydratase / 3-hydroxybutyryl-CoA epimerase / enoyl-CoA isomerase: fadB.
(S)-3-Hydroxybutanoyl-CoA <=> Acetoacetyl-CoA. (S)-3-Hydroxybutanoyl-CoA + NAD+ <=> Acetoacetyl-CoA + NADH + H+ (R01975, EC 1.1.1.35). Catalysed by 3-hydroxyacyl-CoA dehydrogenase / enoyl-CoA hydratase / 3-hydroxybutyryl-CoA epimerase / enoyl-CoA isomerase: fadB.
Acetoacetyl-CoA <=> Acetyl-CoA. 2 Acetyl-CoA <=> CoA + Acetoacetyl-CoA (R00238, EC 2.3.1.9). Catalysed by acetyl-CoA C-acetyltransferase: FF32_08005, FF32_12365, FF32_12470.
Pyruvate => Phosphoenolpyruvate. ATP + Pyruvate + H2O <=> AMP + Phosphoenolpyruvate + Orthophosphate (R00199, EC 2.7.9.2). Catalysed by pyruvate, water dikinase: FF32_14240.
Acetoacetyl-CoA <=> (R)-3-Hydroxybutanoyl-CoA. (R)-3-Hydroxybutanoyl-CoA + NADP+ <=> Acetoacetyl-CoA + NADPH + H+ (R01977, EC 1.1.1.36). Catalysed by acetoacetyl-CoA reductase: FF32_08440.
beta-D-Glucose 6-phosphate => D-Glucono-1,5-lactone 6-phosphate. beta-D-Glucose 6-phosphate + NAD+ <=> D-Glucono-1,5-lactone 6-phosphate + NADH + H+ (R10907, EC 1.1.1.363). Catalysed by glucose-6-phosphate 1-dehydrogenase: FF32_12970.
(S)-Malate <=> Pyruvate. (S)-Malate + NAD+ <=> Pyruvate + CO2 + NADH + H+ (R00214, EC 1.1.1.38). Catalysed by malate dehydrogenase (oxaloacetate-decarboxylating): FF32_03095.
Acetate => Acetyl-CoA. ATP + Acetate + CoA <=> AMP + Diphosphate + Acetyl-CoA (R00235, EC 6.2.1.1). Catalysed by acetyl-CoA synthetase: FF32_02250, FF32_12375.
10-Formyltetrahydrofolate => 5,10-Methenyltetrahydrofolate. 5,10-Methenyltetrahydrofolate + H2O <=> 10-Formyltetrahydrofolate + H+ (R01655, EC 3.5.4.9). Catalysed by methylenetetrahydrofolate dehydrogenase (NADP+) / methenyltetrahydrofolate cyclohydrolase: FF32_15440.
5,10-Methenyltetrahydrofolate => 5,10-Methylenetetrahydrofolate. 5,10-Methylenetetrahydrofolate + NADP+ <=> 5,10-Methenyltetrahydrofolate + NADPH (R01220, EC 1.5.1.5). Catalysed by methylenetetrahydrofolate dehydrogenase (NADP+) / methenyltetrahydrofolate cyclohydrolase: FF32_15440.
5,10-Methylenetetrahydrofolate => 5-Methyltetrahydrofolate. 5-Methyltetrahydrofolate + NAD+ <=> 5,10-Methylenetetrahydrofolate + NADH + H+ (R07168, EC 1.5.1.54). Catalysed by methylenetetrahydrofolate reductase (NADH): FF32_06555.
3-Oxopropanoate => Acetyl-CoA. 3-Oxopropanoate + CoA + NAD+ <=> Acetyl-CoA + CO2 + NADH + H+ (R00705, EC 1.2.1.18, 1.2.1.27). Catalysed by malonate-semialdehyde dehydrogenase (acetylating) / methylmalonate-semialdehyde dehydrogenase: FF32_00835, FF32_01095, FF32_03680, FF32_03935.
3-Oxopropanoate => Acetyl-CoA. 3-Oxopropanoate + CoA + NADP+ <=> Acetyl-CoA + CO2 + NADPH + H+ (R00706, EC 1.2.1.18). Catalysed by malonate-semialdehyde dehydrogenase (acetylating) / methylmalonate-semialdehyde dehydrogenase: FF32_00835, FF32_01095, FF32_03680, FF32_03935.
Oxaloacetate => Phosphoenolpyruvate. ATP + Oxaloacetate <=> ADP + Phosphoenolpyruvate + CO2 (R00341, EC 4.1.1.49). Catalysed by phosphoenolpyruvate carboxykinase (ATP): FF32_18665.
(S)-Malate <=> Pyruvate + CO2. (S)-Malate + NADP+ <=> Pyruvate + CO2 + NADPH + H+ (R00216, EC 1.1.1.40). Catalysed by malate dehydrogenase (oxaloacetate-decarboxylating)(NADP+): FF32_02485.
L-Serine => O-Acetyl-L-serine. L-Serine + Acetyl-CoA <=> O-Acetyl-L-serine + CoA (R00586, EC 2.3.1.30). Catalysed by serine O-acetyltransferase: FF32_09355.
D-Ribose 5-phosphate <=> 5-Phospho-alpha-D-ribose 1-diphosphate. ATP + D-Ribose 5-phosphate <=> AMP + 5-Phospho-alpha-D-ribose 1-diphosphate (R01049, EC 2.7.6.1). Catalysed by ribose-phosphate pyrophosphokinase: FF32_11810.
Pyruvate => Acetyl-CoA. Pyruvate + CoA + NAD+ <=> Acetyl-CoA + CO2 + NADH + H+ (R00209, EC 1.2.1.104). Catalysed by pyruvate dehydrogenase E1 component: aceE (FF32_12770); dihydrolipoyl dehydrogenase: FF32_04905, FF32_11195; pyruvate dehydrogenase E2 component (dihydrolipoyllysine-residue acetyltransferase): FF32_02285, FF32_12765.
Crotonoyl-CoA => Butanoyl-CoA. Butanoyl-CoA + NAD+ <=> Crotonoyl-CoA + NADH + H+ (R01171, EC 1.3.1.44). Catalysed by enoyl-[acyl-carrier protein] reductase / trans-2-enoyl-CoA reductase (NAD+): FF32_00980.
(S)-3-Hydroxybutanoyl-CoA <=> Acetoacetyl-CoA. (S)-3-Hydroxybutanoyl-CoA + NADP+ <=> Acetoacetyl-CoA + NADPH + H+ (R01976, EC 1.1.1.157). Catalysed by 3-hydroxybutyryl-CoA dehydrogenase: FF32_04560, FF32_10885.
2-Oxoglutarate => Succinyl-CoA. 2-Oxoglutarate + CoA + NAD+ <=> Succinyl-CoA + CO2 + NADH + H+ (R08549, EC 1.2.1.105). Catalysed by 2-oxoglutarate dehydrogenase E1 component: FF32_11185; dihydrolipoyl dehydrogenase: FF32_04905, FF32_11195; 2-oxoglutarate dehydrogenase E2 component (dihydrolipoamide succinyltransferase): FF32_11190.
alpha-D-Glucose 6-phosphate <=> beta-D-Fructose 6-phosphate (R02740, EC 5.3.1.9). Catalysed by glucose-6-phosphate isomerase: pgi, FF32_17930.
L-Serine => Ammonia + Pyruvate. L-Serine <=> Pyruvate + Ammonia (R00220, EC 4.3.1.17, 4.3.1.19). Catalysed by L-serine dehydratase: FF32_01480, FF32_08325; threonine dehydratase: FF32_06360.
Ammonia => Carbamoyl phosphate. ATP + Ammonia + HCO3- <=> ADP + Carbamoyl phosphate + H2O (R00150, EC 2.7.2.2). Catalysed by carbamate kinase: FF32_10690.
Formate => CO2. Formate + NAD+ <=> H+ + CO2 + NADH (R00519, EC 1.17.1.9). Catalysed by formate dehydrogenase major subunit: FF32_03520, FF32_08275; formate dehydrogenase iron-sulfur subunit: FF32_03515; formate dehydrogenase subunit gamma: FF32_03510; formate dehydrogenase beta subunit: FF32_08270.
D-Gluconic acid => 6-Phospho-D-gluconate. ATP + D-Gluconic acid <=> ADP + 6-Phospho-D-gluconate (R01737, EC 2.7.1.12). Catalysed by gluconokinase: FF32_10970.
Formaldehyde => Formate. S-Formylglutathione + H2O <=> Formate + Glutathione (R00527, EC 3.1.2.12). Catalysed by S-formylglutathione hydrolase: FF32_01465.
Formaldehyde => Formate. Formaldehyde + NAD+ + H2O <=> Formate + NADH + H+ (R00604, EC 1.2.1.46). Catalysed by glutathione-independent formaldehyde dehydrogenase: FF32_08265.
Formaldehyde => Formate. S-(Hydroxymethyl)glutathione + NAD+ <=> S-Formylglutathione + NADH + H+ (R06983, EC 1.1.1.284). Catalysed by S-(hydroxymethyl)glutathione dehydrogenase / alcohol dehydrogenase: FF32_01470.
Formamide => Formate + Ammonia. Formamide + H2O <=> Formate + Ammonia (R00524, EC 3.5.1.49). Catalysed by formamidase: FF32_05270.

Modules complete in this genome:
Serine biosynthesis, glycerate-3P => serine (M00020)
Citrate cycle, first carbon oxidation, oxaloacetate => 2-oxoglutarate (M00010)
Citrate cycle, second carbon oxidation, 2-oxoglutarate => oxaloacetate (M00011)
Glyoxylate cycle (M00012)
Glycolysis, core module involving three-carbon compounds (M00002)
PRPP biosynthesis, ribose-5P => PRPP (M00005)
Glycolysis (Embden-Meyerhof pathway), glucose => pyruvate (M00001)
Pentose phosphate pathway, non-oxidative phase, fructose-6P => ribose-5P (M00007)
Entner-Doudoroff pathway, glucose-6P => glyceraldehyde-3P + pyruvate (M00008)
Citrate cycle (TCA cycle, Krebs cycle) (M00009)
Glycine cleavage system (M00621)
Phosphate acetyltransferase-acetate kinase pathway, acetyl-CoA => acetate (M00579)
CAM (Crassulacean acid metabolism), dark (M00168)
Pyruvate oxidation, pyruvate => acetyl-CoA (M00307)
Methylcitrate cycle (M00982)
